Cardiolipin Biosynthesis CL(14:0/18:2(9Z,12Z)/18:0/18:1(9Z)) (PW222729)

Organism: Homo sapiens
Category: Metabolic

Description
Cardiolipin (CL) is an important component of the inner mitochondrial membrane where it constitutes about 20% of the total lipid composition. It is essential for the optimal function of numerous enzymes that are involved in mitochondrial energy metabolism (Wikipedia). Cardiolipin biosynthesis occurs mainly in the mitochondria, but there also exists an alternative synthesis route for CDP-diacylglycerol that takes place in the endoplasmic reticulum. This second route may supplement this pathway. All membrane-localized enzymes are coloured dark green in the image. First, dihydroxyacetone phosphate (or glycerone phosphate) from glycolysis is used by the cytosolic enzyme glycerol-3-phosphate dehydrogenase [NAD(+)] to synthesize sn-glycerol 3-phosphate. Second, the mitochondrial outer membrane enzyme glycerol-3-phosphate acyltransferase esterifies an acyl-group to the sn-1 position of sn-glycerol 3-phosphate to form 1-acyl-sn-glycerol 3-phosphate (lysophosphatidic acid or LPA). Third, the enzyme 1-acyl-sn-glycerol-3-phosphate acyltransferase converts LPA into phosphatidic acid (PA or 1,2-diacyl-sn-glycerol 3-phosphate) by esterifying an acyl-group to the sn-2 position of the glycerol backbone. PA is then transferred to the inner mitochondrial membrane to continue cardiolipin synthesis. Fourth, magnesium-dependent phosphatidate cytidylyltransferase catalyzes the conversion of PA into CDP-diacylglycerol. Fifth, CDP-diacylglycerol--glycerol-3-phosphate 3-phosphatidyltransferase synthesizes phosphatidylglycerophosphate (PGP). Sixth, phosphatidylglycerophosphatase and protein-tyrosine phosphatase dephosphorylates PGP to form phosphatidylglycerol (PG). Last, cardiolipin synthase catalyzes the synthesis of cardiolipin by transferring a phosphatidyl group from a second CDP-diacylglycerol to PG. It requires a divalent metal cation cofactor.

Reactions among these elements
1. Dihydroxyacetone phosphate + NADH => Glycerol 3-phosphate + NAD; catalysed by Glycerol-3-phosphate dehydrogenase [NAD(+)], cytoplasmic (GPD1)
2. CDP-DG(14:0/18:1(9Z)) + Glycerol 3-phosphate => PGP(14:0/18:1(9Z)) + Cytidine monophosphate; catalysed by CDP-diacylglycerol--glycerol-3-phosphate 3-phosphatidyltransferase, mitochondrial
3. Tetradecanoyl-CoA  + Glycerol 3-phosphate => Coenzyme A + LysoPA(14:0/0:0); catalysed by Glycerol-3-phosphate acyltransferase (GPAM), glycerol-3-phosphate acyltransferase
4. LysoPA(14:0/0:0) + Oleoyl-CoA => Coenzyme A + PA(14:0/18:1(9Z)); catalysed by 1-Acyl-sn-glycerol-3-phosphate acyltransferase epsilon

Proteins
Glycerol-3-phosphate dehydrogenase [NAD(+)], cytoplasmic (GPD1, P21695); 1-Acyl-sn-glycerol-3-phosphate acyltransferase epsilon (AGPAT5, Q9NUQ2); Phosphatidate cytidylyltransferase 2 (CDS2, O95674); CDP-diacylglycerol--glycerol-3-phosphate 3-phosphatidyltransferase, mitochondrial (PGS1, Q32NB8); Phosphatidylglycerophosphatase and protein-tyrosine phosphatase 1 (PTPMT1, Q8WUK0); Cardiolipin synthase (CRLS1, Q9UJA2); Glycerol-3-phosphate acyltransferase

Genes in the diagram
GPAM

Metabolites
CDP-DG(14:0/18:1(9Z)); Coenzyme A; Cytidine monophosphate; Cytidine triphosphate; Dihydroxyacetone phosphate; Glycerol 3-phosphate; Hydrogen Ion; LysoPA(14:0/0:0); NAD; NADH; Oleoyl-CoA; PA(14:0/18:1(9Z)); PG(16:0/16:0); PGP(14:0/18:1(9Z)); Phosphate; Pyrophosphate; Tetradecanoyl-CoA ; Water

References
PMID 16678169, PMID 21173190, PMID 22409430, PMID 18238778, PMID 16460752